1496.5992.PATRIC.KEGGprot.bhi (csbl/cdifficile_diet_interactions): Biotin metabolism
Organism: an organism or community that the file does not name
3 reactions and 4 genes.
The model file names no subsystems; reactions are grouped by the subsystem or pathway that their identifiers have in BiGG, VMH, KEGG or MetaCyc, so a group may be only a fragment of its pathway.
Gene identifiers with a prefix, such as wci:WS105_0555, appear to be sequence matches in KEGG and can belong to other species.

- BIOT + ATP => Biotinyl-5-AMP + PPi in the cytosol. Biotin:CoA ligase (AMP-forming) (EC 6.2.1.11, 6.3.4.10, 6.3.4.11), encoded by wci:WS105_0555 or cdf:CD630_35580 or hwc:Hqrw_3305.
- Apo-[carboxylase] + Biotinyl-5-AMP <=> AMP + 2 H+ + Holo-[carboxylase] in the cytosol. Biotinyl-5'-AMP:apo-[carboxylase] ligase (AMP-forming) (EC 6.3.4.10, 6.3.4.11, 6.3.4.15), encoded by wci:WS105_0555 or cdf:CD630_35580 or hwc:Hqrw_3305.
- 7-8-Diaminononanoate + ATP + CO2 => Dethiobiotin + ADP + Phosphate + 3 H+ in the cytosol. 7,8-Diaminononanoate:carbon-dioxide cyclo-ligase (EC 6.3.3.3), encoded by sgl:SG1466.